553190.4 (emmamglass/Bacterial_Pathogens_GENRE_Database): Tyrosine metabolism
Organism: Gardnerella vaginalis 409-05
5 reactions and 4 genes.
The model file names no subsystems; reactions are grouped by the subsystem or pathway that their identifiers have in BiGG, VMH, KEGG or MetaCyc, so a group may be only a fragment of its pathway.
The model names genes by KEGG entries, such as aad:TC41_0457. These are probably homologs, not this organism's own genes.

1. 5-Oxopent-3-ene-1,2,5-tricarboxylate carboxy-lyase (rxn03041_c), EC 4.1.1.68
   5-Carboxy-2-oxohept-3-enedioate + H+ → 2-Hydroxyhepta-2,4-dienedioate + CO2  (cytosol)
   Genes: aad:TC41_0457

2. rxn02885 (rxn02885_c), EC 5.3.2.M1, 5.3.3.-
   2-Oxohept-3-enedioate ⇌ 2-Hydroxyhepta-2,4-dienedioate  (cytosol)
   Genes: aad:TC41_0457

3. 3-(4-Hydroxyphenyl)pyruvate keto-enol-isomerase (rxn02397_c), EC 5.3.2.1
   p-hydroxyphenylpyruvate → 4-Hydroxy-enol-phenylpyruvate  (cytosol)
   Genes: pmf:P9303_17651

4. 3,4-Dihydroxy-L-Phenylalanine:Oxygen 4,5-Oxidoreductase (Recyclizing) (rxn01494_c), EC 1.13.11.-, 1.13.11.29
   L-Dopa + O2 → 4-(L-Alanin-3-yl)-2-hydroxy-cis,cis-muconate 6-semialdehyde + H+  (cytosol)
   Genes: mtv:RVBD_0781

5. 3,4-Dihydroxyphenylglycolaldehyde Reductase (rxn38318_c), EC 1.1.1.1
   3,4-Dihydroxymandelaldehyde + NADH + H+ ⇌ 3,4-Dihydroxyphenylethyleneglycol + NAD  (cytosol)
   Genes: gva:HMPREF0424_0254